1126011.4 (emmamglass/PATHGENN): Arginine and proline metabolism
Organism: Listeria monocytogenes 07PF0776
27 reactions and 37 genes.
The model file names no subsystems; reactions are grouped by the subsystem or pathway that their identifiers have in BiGG, VMH, KEGG or MetaCyc, so a group may be only a fragment of its pathway.
The model names genes by KEGG entries, such as lmf:LMOf2365_0052. These are probably homologs, not this organism's own genes.

reaction | equation | compartment | EC | gene rule | PMID
rxn33448_c: ARGININE-DEIMINASE-RXN | L-Arginine + H2O -> Citrulline + NH3 | cytosol | 3.5.3.6 | lmf:LMOf2365_0052 | -
rxn00855_c: Acetyl-Coa:Putrescine N-Acetyltransferase | Putrescine + Acetyl-CoA -> N-Acetylputrescine + CoA + H+ | cytosol | 2.3.1.57 | fnu:FN1057 or lmf:LMOf2365_0009 or zpr:ZPR_3595 or lmf:LMOf2365_2374 or ptq:P700755_000343 or cbol:CGC65_18015 | -
rxn30089_c: 2-N-acetyl-L-ornithine:2-oxoglutarate 5-aminotransferase | N-Acetylornithine + 2-Oxoglutarate <-> 2-Acetamido-5-oxopentanoate + L-Glutamate | cytosol | 2.6.1.11 | lmc:Lm4b_01599 | -
rxn38123_c: ATP-L-glutamate 5-phosphotransferase | ATP + L-Glutamate <-> L-Glutamyl 5-phosphate + ADP | cytosol | 2.7.2.11 | lmf:LMOf2365_1277 | -
rxn34567_c: Glutamate-5-Semialdehyde Dehydrogenase, Glyoxysome | NADPH + H+ + L-Glutamyl 5-phosphate -> L-Glutamate5-semialdehyde + NADP + Phosphate | cytosol | 1.2.1.41 | lmc:Lm4b_01269 | -
rxn32253_c: L-erythro-4-Hydroxyglutamate:2-oxoglutarate aminotransferase | (2S,4R)-2-amino-4-hydroxypentanedioate + 2-Oxoglutarate <-> (2R)-2-hydroxy-4-oxopentanedioate + L-Glutamate | cytosol | 2.6.1.1, 2.6.1.23 | pfu:PF0522 or lmf:LMOf2365_1926 | -
rxn38121_c: 2-N-acetyl-L-ornithine:L-glutamate N-acetyltransferase | L-Glutamate + N-Acetylornithine <-> Ornithine + N-Acetyl-L-glutamate | cytosol | 2.3.1.35 | lmc:Lm4b_01601 | -
rxn00471_c: L-Ornithine Ammonia-Lyase (Cyclizing; L-Proline-Forming) | Ornithine -> L-Proline + NH3 | cytosol | 4.3.1.12 | car:cauri_1343 | -
rxn38909_c: 1-pyrroline-5-carboxylate reductase | L-Proline + NADP <-> 1-Pyrroline-5-carboxylate + NADPH + 2 H+ | cytosol | 1.5.1.2 | lmc:Lm4b_00414 or fpla:A4U99_07255 or lmf:LMOf2365_1406 | -
rxn38910_c: 1-pyrroline-5-carboxylate reductase | NAD + L-Proline <-> NADH + 2 H+ + 1-Pyrroline-5-carboxylate | cytosol | 1.5.1.2 | lmc:Lm4b_00414 or fpla:A4U99_07255 or lmf:LMOf2365_1406 | -
rxn00933_c: Proline Racemase | L-Proline -> D-Proline | cytosol | 5.1.1.4 | hdi:HDIA_0807 | -
rxn28051_c: Carbamoyl-phosphate:L-ornithine carbamoyltransferase | Ornithine + Carbamoylphosphate -> Phosphate + H+ + Citrulline | cytosol | 2.1.3.3 | lmf:LMOf2365_1609 or kcr:Kcr_0501 | -
rxn30332_c: ACETYLGLUTKIN-RXN | N-Acetyl-L-glutamate + ATP <-> n-acetylglutamyl-phosphate + ADP | cytosol | 2.7.2.8 | lmc:Lm4b_01600 | -
rxn30339_c: N-Acetyl-G-Glutamyl-Phosphate Reductase, Irreversible, Mitochondrial | NADPH + H+ + n-acetylglutamyl-phosphate <-> NADP + Phosphate + 2-Acetamido-5-oxopentanoate | cytosol | 1.2.1.38 | lmc:Lm4b_01602 | -
rxn33610_c: Amino-Acid N-Acetyltransferase | Acetyl-CoA + L-Glutamate -> CoA + H+ + N-Acetyl-L-glutamate | cytosol | 2.3.1.1 | lmc:Lm4b_01601 | -
rxn38142_c: 4-Guanidinobutanamide amidohydrolase | 4-Guanidinobutanamide + H2O -> 4-Guanidinobutanoate + NH3 | cytosol | 3.5.1.4 | fbt:D770_25305 or lmc:Lm4b_02570 or lmc:Lm4b_00865 or lagg:B0E33_10030 | -
rxn30397_c: HPROa | trans-4-Hydroxy-L-proline + NAD <-> 3-Hydroxy-L-1-pyrroline-5-carboxylate + NADH + 2 H+ | cytosol | 1.5.1.2 | lmc:Lm4b_00414 or fpla:A4U99_07255 or lmf:LMOf2365_1406 | -
rxn30398_c: L-hydroxyproline dehydrogenase (NADP) | NADP + trans-4-Hydroxy-L-proline <-> NADPH + 2 H+ + 3-Hydroxy-L-1-pyrroline-5-carboxylate | cytosol | 1.5.1.2 | lmc:Lm4b_00414 or fpla:A4U99_07255 or lmf:LMOf2365_1406 | -
rxn01374_c: Creatinine amidohydrolase | Creatinine + H2O <-> Creatine | cytosol | 3.5.2.10 | lmp:MUO_13215 or crs:FQB35_12790 | -
rxn19327_c: ATP:creatine N-phosphotransferase | ATP + Creatine <-> Phosphocreatine + ADP + H+ | cytosol | 2.7.3.2 | opr:Ocepr_1794 | -
rxn03426_c: D-Aspartate:2-oxoglutarate aminotransferase | D-Aspartate + 4-Hydroxy-2-oxoglutarate <-> 4-Hydroxy-L-glutamate + Oxaloacetate | cytosol | 2.6.1.21 | lmf:LMOf2365_1641 | -
rxn05124_c: rxn05124 | gamma-L-Glutamylputrescine + H2O + O2 -> gamma-glutamyl-gamma-butyraldehyde + H2O2 + NH3 | cytosol | 1.4.3.-, 1.4.3.M3 | bac:BamMC406_5161 | -
rxn35371_c: ARGDC | L-Arginine + H+ <-> Agmatine + CO2 | cytosol | 4.1.1.19 | spor:SporoP33_09465 | -
rxn30602_c: AGMATINE-DEIMINASE-RXN | H2O + Agmatine -> N-Carbamoylputrescine + NH3 | cytosol | 3.5.3.12 | lmf:LMOf2365_0047 or lmc:Lm4b_00049 | -
rxn02090_c: Creatinine iminohydrolase | H2O + H+ + Creatinine <-> N-Methylhydantoin + NH3 | cytosol | 3.5.4.1, 3.5.4.21 | sfa:Sfla_2548 | -
rxn02281_c: N-Methylimidazolidine-2,4-dione amidohydrolase (ATP-hydrolysing) | 2 H2O + ATP + N-Methylhydantoin -> N-Carbamoylsarcosine + ADP + Phosphate + 2 H+ | cytosol | 3.5.2.14 | osg:BST96_03970 | -
rxn00002_c: Urea-1-carboxylate amidohydrolase | Allophanate + H2O + 3 H+ -> 2 CO2 + 2 NH3 | cytosol | 3.5.1.54 | ndp:E2C04_14660 | -

Genes: lmf:LMOf2365_0052, lmf:LMOf2365_1277, fnu:FN1057, lmf:LMOf2365_0009, zpr:ZPR_3595, lmf:LMOf2365_2374, ptq:P700755_000343, cbol:CGC65_18015, lmc:Lm4b_01599, lmc:Lm4b_01600, fbt:D770_25305, lmc:Lm4b_02570, lmc:Lm4b_00865, lagg:B0E33_10030, pfu:PF0522, lmf:LMOf2365_1926, lmc:Lm4b_00414, fpla:A4U99_07255, lmf:LMOf2365_1406, lmp:MUO_13215, crs:FQB35_12790, lmf:LMOf2365_1641, car:cauri_1343, lmf:LMOf2365_1609, kcr:Kcr_0501, opr:Ocepr_1794, bac:BamMC406_5161, spor:SporoP33_09465, sfa:Sfla_2548, lmf:LMOf2365_0047, lmc:Lm4b_00049, lmc:Lm4b_01269, hdi:HDIA_0807, lmc:Lm4b_01601, lmc:Lm4b_01602, osg:BST96_03970, ndp:E2C04_14660